# De Novo Triacylglycerol Biosynthesis TG(18:2(9Z,12Z)/18:2(9Z,12Z)/20:0) (SMP0075384, PW076400)

Organism: Bos taurus
Category: Metabolic

## Description
A triglyceride (TG, triacylglycerol, TAG, or triacylglyceride) is an ester derived from glycerol and three fatty acids. Triglycerides are the main constituents of body fat in humans and other animals, as well as vegetable fat. They are also present in the blood to enable the bidirectional transference of adipose fat and blood glucose from the liver, and are a major component of human skin oils (Wikipedia). De novo biosynthesis of triglycerides is also known as the phosphatidic acid pathway, and it is mainly associated with the liver and adipose tissue. All membrane-localized enzymes are coloured dark green in the image. First, dihydroxyacetone phosphate (or glycerone phosphate) from glycolysis is used by the cytosolic enzyme glycerol-3-phosphate dehydrogenase [NAD(+)] to synthesize sn-glycerol 3-phosphate. Second, the mitochondrial outer membrane enzyme glycerol-3-phosphate acyltransferase esterifies an acyl-group to the sn-1 position of sn-glycerol 3-phosphate to form 1-acyl-sn-glycerol 3-phosphate (lysophosphatidic acid or LPA). The next three steps are localized to the endoplasmic reticulum membrane. The enzyme 1-acyl-sn-glycerol-3-phosphate acyltransferase converts LPA into phosphatidic acid (1,2-diacyl-sn-glycerol 3-phosphate) by esterifying an acyl-group to the sn-2 position of the glycerol backbone. Next, magnesium-dependent phosphatidate phosphatase catalyzes the conversion of phosphatidic acid into diacylglycerol. Last, the enzyme diacylglycerol O-acyltransferase synthesizes triacylglycerol from diacylglycerol and a fatty acyl-CoA.

## Reactions and transport
1. NADH + Dihydroxyacetone phosphate + Hydrogen Ion => NAD + Glycerol 3-phosphate; enzyme: Glycerol-3-phosphate dehydrogenase [NAD(+)], cytoplasmic (GPD1)
2. Linoleoyl-CoA + Glycerol 3-phosphate => Coenzyme A + LPA(18:2(9Z,12Z)/0:0); enzyme: Dihydroxyacetone phosphate acyltransferase (GNPAT)
3. Transport: LPA(18:2(9Z,12Z)/0:0) [Mitochondrial Outer Membrane] => LPA(18:2(9Z,12Z)/0:0) [Endoplasmic Reticulum Membrane]
4. Linoleoyl-CoA + LPA(18:2(9Z,12Z)/0:0) => Coenzyme A + PA(18:2(9Z,12Z)/18:2(9Z,12Z)); enzyme: 1-acyl-sn-glycerol-3-phosphate acyltransferase alpha (AGPAT1)
5. Water + PA(18:2(9Z,12Z)/18:2(9Z,12Z)) => DG(18:2(9Z,12Z)/18:2(9Z,12Z)/0:0) + Phosphate; enzyme: Lipin 1 (LPIN1)
6. Eicosanoyl-CoA + DG(18:2(9Z,12Z)/18:2(9Z,12Z)/0:0) => Coenzyme A + TG(18:2(9Z,12Z)/18:2(9Z,12Z)/20:0)[iso3]; enzyme: Diacylglycerol O-acyltransferase 1 (DGAT1)

## Linked pathways
Glycolysis via Dihydroxyacetone phosphate

## Proteins
Glycerol-3-phosphate dehydrogenase [NAD(+)], cytoplasmic (GPD1, Q5EA88); Dihydroxyacetone phosphate acyltransferase (GNPAT, A4IF87); Lipin 1 (LPIN1, E1BPE8); Diacylglycerol O-acyltransferase 1 (DGAT1, Q8MK44); 1-acyl-sn-glycerol-3-phosphate acyltransferase alpha (AGPAT1, Q95JH2)

## Metabolites
Coenzyme A; DG(18:2(9Z,12Z)/18:2(9Z,12Z)/0:0); Dihydroxyacetone phosphate; Eicosanoyl-CoA; Glycerol 3-phosphate; Hydrogen Ion; LPA(18:2(9Z,12Z)/0:0); Linoleoyl-CoA; NAD; NADH; PA(18:2(9Z,12Z)/18:2(9Z,12Z)); Phosphate; TG(18:2(9Z,12Z)/18:2(9Z,12Z)/20:0)[iso3]; Water